AGORA2 Streptococcus infantis SK1076: Pyrimidine synthesis
Organism: Streptococcus infantis SK1076
22 reactions and 18 genes.

- 2 ATP + L-glutamine + Water + Bicarbonate -> 2 ADP + Carbamoyl phosphate + L-glutamate + 2 proton + hydrogenphosphate in the cytosol. Carbamoyl-Phosphate Synthase (Glutamine-Hydrolysing) (EC 6.3.5.5), encoded by 1005705.3.1188_1.peg or 1005705.3.1189_4.peg. Rhea 18636; KEGG R00575; MetaNetX MNXR96485.
- L-aspartate + Carbamoyl phosphate -> N-Carbamoyl-L-aspartate + proton + hydrogenphosphate in the cytosol. aspartate carbamoyltransferase (EC 2.1.3.2), encoded by 1005705.3.1190_5.peg. Rhea 20016; KEGG R01397; MetaNetX MNXR96080.
- (S)-dihydroorotate + Water <-> N-Carbamoyl-L-aspartate + proton in the cytosol. Dihydroorotase (EC 3.5.2.3), encoded by 1005705.3.1052_6.peg. Rhea 24299; KEGG R01993; MetaNetX MNXR97428.
- ATP + L-glutamine + Water + UTP -> ADP + CTP + L-glutamate + 2 proton + hydrogenphosphate in the cytosol. CTP Synthase (Glutamine) (EC 6.3.4.2), encoded by 1005705.3.594_19.peg. Rhea 26429; KEGG R00573; MetaNetX MNXR96945.
- (S)-dihydroorotate + Fumarate -> Orotate + Succinate in the cytosol. Fumarate dependent DHORD (EC 1.3.98.1), encoded by 1005705.3.1125_9.peg or 1005705.3.148_9.peg.
- Orotate + 5-Phospho-alpha-D-ribose 1-diphosphate -> Orotidine 5-phosphate + Diphosphate in the cytosol. Orotidine-5-phosphate pyrophosphate phosphoribosyltransferase (EC 2.4.2.10), encoded by 1005705.3.503_13.peg. MetaNetX MNXR69599.
- proton + Orotidine 5-phosphate -> Carbon dioxide + UMP in the cytosol. Orotidine-5-Phosphate Decarboxylase (EC 4.1.1.23), encoded by 1005705.3.504_14.peg. Rhea 11599; KEGG R00965; MetaNetX MNXR102190.
- ATP + Uridine -> ADP + proton + UMP in the cytosol. Uridine Kinase (ATP:Uridine) (EC 2.7.1.213, 2.7.1.48), encoded by HMPREF9967_RS10210 or WP_006151141.1. KEGG R00964; MetaNetX MNXR105162.
- Cytidine + dCTP -> CMP + dCDP + proton in the cytosol. cytidine kinase (dCTP:Cytidine) (EC 2.7.1.48), encoded by HMPREF9967_RS10210. MetaNetX MNXR73903.
- Cytidine + dUTP -> CMP + dUDP + proton in the cytosol. cytidine kinase (dUTP:Cytidine) (EC 2.7.1.48), encoded by HMPREF9967_RS10210. MetaNetX MNXR73904.
- Cytidine + dATP -> CMP + dADP + proton in the cytosol. cytidine kinase (dATP:Cytidine) (EC 2.7.1.48), encoded by HMPREF9967_RS10210. MetaNetX MNXR59265.
- Cytidine + dGTP -> CMP + dGDP + proton in the cytosol. cytidine kinase (dGTP:Cytidine) (EC 2.7.1.48), encoded by HMPREF9967_RS10210. MetaNetX MNXR73843.
- Cytidine + dTTP -> CMP + dTDP + proton in the cytosol. cytidine kinase (dTTP:Cytidine) (EC 2.7.1.48), encoded by HMPREF9967_RS10210. MetaNetX MNXR73844.
- GTP + Uridine -> GDP + proton + UMP in the cytosol. uridine kinase (GTP:Uridine) (EC 2.7.1.48), encoded by HMPREF9967_RS10210 or WP_006151141.1. KEGG R00968; MetaNetX MNXR105163.
- ITP(3-) + Uridine -> proton + IDP(3-) + UMP in the cytosol. uridine kinase (ITP:Uridine) (EC 2.7.1.48), encoded by HMPREF9967_RS10210 or WP_006151141.1. KEGG R00970; MetaNetX MNXR105164.
- Uridine + UTP -> proton + UDP + UMP in the cytosol. uridine kinase (UTP:Uridine) (EC 2.7.1.48), encoded by HMPREF9967_RS10210. MetaNetX MNXR73712.
- dCTP + Uridine -> dCDP + proton + UMP in the cytosol. uridine kinase (dCTP:Uridine) (EC 2.7.1.48), encoded by HMPREF9967_RS10210. MetaNetX MNXR73895.
- dUTP + Uridine -> dUDP + proton + UMP in the cytosol. uridine kinase (dUTP:Uridine) (EC 2.7.1.48), encoded by HMPREF9967_RS10210. MetaNetX MNXR73896.
- dATP + Uridine -> dADP + proton + UMP in the cytosol. uridine kinase (dATP:Uridine) (EC 2.7.1.48), encoded by HMPREF9967_RS10210. MetaNetX MNXR59266.
- dGTP + Uridine -> dGDP + proton + UMP in the cytosol. uridine kinase (dGTP:Uridine) (EC 2.7.1.48), encoded by HMPREF9967_RS10210. MetaNetX MNXR73814.
- dTTP + Uridine -> dTDP + proton + UMP in the cytosol. uridine kinase (dTTP:Uridine) (EC 2.7.1.48), encoded by HMPREF9967_RS10210. MetaNetX MNXR73845.
- alpha-D-Ribose 5-phosphate + uracil <-> Water + Pseudouridine 5-phosphate in the cytosol. yUMP synthetase (EC 4.2.1.70), encoded by (HMPREF9967_RS03265 and HMPREF9967_RS03575) or (unknown gene and (HMPREF9967_RS03610 or HMPREF9967_RS10875) and (HMPREF9967_RS06260 or WP_006150169.1) and unknown gene and HMPREF9967_RS08090 and unknown gene). MetaNetX MNXR70083.